2702.95 (emmamglass/bacterialvaginosis_interactions): Amino sugar and nucleotide sugar metabolism
Organism: Gardnerella vaginalis
12 reactions and 9 genes.
The model file names no subsystems; reactions are grouped by the subsystem or pathway that their identifiers have in BiGG, VMH, KEGG or MetaCyc, so a group may be only a fragment of its pathway.
The model names genes by KEGG entries, such as bbv:HMPREF9228_0173. These are probably homologs, not this organism's own genes.

reaction | equation | compartment | EC | gene rule | PMID
N-Acetyl-D-glucosamine 6-phosphate 2-epimerase | N-Acetyl-D-glucosamine 6-phosphate <-> N-Acetylmannosamine 6-phosphate | cytosol | 5.1.3.9 | bbv:HMPREF9228_0173 | -
ATP:N-acyl-D-mannosamine 6-phosphotransferase | ATP + N-Acetyl-D-mannosamine <-> ADP + H+ + N-Acetylmannosamine 6-phosphate | cytosol | 2.7.1.60 | - | -
UDP-N-acetylmuramate:NADP+ oxidoreductase | UDP-MurNAc + NADP <-> UDP-N-acetylglucosamine enolpyruvate + NADPH + H+ | cytosol | 1.1.1.158, 1.3.1.98 | badl:BADO_0304 | -
UDP-N-acetylmuramate:NADP+ oxidoreductase | UDP-MurNAc + NAD <-> NADH + H+ + UDP-N-acetylglucosamine enolpyruvate | cytosol | 1.1.1.158, 1.3.1.98 | badl:BADO_0304 | -
Udp-4-Deoxy-4-Formamido-L-Arabinose:Undecaprenyl-Phosphate 4-Deoxy-4-Formamido-L-Arabinosyltransferase | UDP-L-Ara4FN + H+ + Undecaprenylphosphate <-> Undecaprenyl phosphate alpha-L-Ara4FN + UDP | cytosol | 2.4.2.-, 2.7.8.30 | dao:Desac_2864 | -
N-Acetyl-D-glucosamine-6-phosphate amidohydrolase | H2O + N-Acetyl-D-glucosamine 6-phosphate <-> Acetate + D-Glucosamine phosphate | cytosol | 3.5.1.25 | gvg:HMPREF0421_20182 | -
Phosphoglucosamine Mutase | D-Glucosamine phosphate <-> D-Glucosamine1-phosphate | cytosol | 5.4.2.10 | bgx:ESN35_02370 | -
Glucosamine-1-Phosphate N-Acetyltransferase | Acetyl-CoA + D-Glucosamine1-phosphate -> CoA + H+ + N-Acetyl-D-glucosamine1-phosphate | cytosol | 2.3.1.157 | bgx:ESN35_06380 | -
Udp-N-Acetylglucosamine Diphosphorylase | N-Acetyl-D-glucosamine1-phosphate + UTP <-> PPi + UDP-N-acetylglucosamine | cytosol | 2.7.7.23 | bgx:ESN35_06380 | -
Phosphoenolpyruvate:Udp-N-Acetyl-D-Glucosamine 1-Carboxyvinyl-Transferase | UDP-N-acetylglucosamine + Phosphoenolpyruvate -> UDP-N-acetylglucosamine enolpyruvate + Phosphate | cytosol | 2.5.1.7 | sij:SCIP_1142 | -
D-Glucosamine-6-Phosphate Aminohydrolase (Ketol Isomerizing) | H2O + D-Glucosamine phosphate <-> NH3 + 6-O-phosphonato-beta-D-fructofuranose | cytosol | 3.5.99.6 | bbv:HMPREF9228_0180 or bast:BAST_0109 | -
N-Acetyl-D-Mannosamine N-Acetylmannosaminohydrolase | N-Acetyl-D-mannosamine + UDP <-> UDP-N-acetyl-D-mannosamine + H2O | cytosol | 3.2.1.-, 5.1.3.14 | - | -